CoA synthesis in Streptococcus pneumoniae 357
Subsystem of AGORA2 Streptococcus pneumoniae 357, a genome-scale metabolic model of Streptococcus pneumoniae 357, version 2.01. It holds 9 reactions and 8 genes.

reaction | equation | compartment | EC | gene rule | PMID
ACPS1: acyl-carrier protein synthase | apoprotein + CoA -> acyl carrier protein + H+ + adenosine 3,5-bismonophosphate(4-) | cytosol | 2.7.8.7 | C944_RS19320 | -
DPRr: 2 dehydropantoate 2 reductase | 2-Dehydropantoate + H+ + NADPH <-> NADP+ + (R)-Pantoate | cytosol | 1.1.1.169 | C944_RS16955 | -
PNTK: Pantothenate Kinase | ATP + (R)-Pantothenate -> D-4-Phosphopantothenate + ADP + H+ | cytosol | 2.7.1.33 | 1238422.3.1709_7.peg | -
PPNCL3: Phosphopantothenate-Cysteine Ligase | D-4-Phosphopantothenate + ATP + L-cysteine -> N-((R)-4-Phosphopantothenoyl)-L-cysteine + AMP + H+ + Diphosphate | cytosol | 6.3.2.-, 6.3.2.5 | C944_RS15385 | -
PPCDC: Phosphopantothenoylcysteine Decarboxylase | N-((R)-4-Phosphopantothenoyl)-L-cysteine + H+ -> CO2 + Pantetheine 4-phosphate | cytosol | 4.1.1.36 | 1238422.3.438.peg | -
PTPAT: Phosphopantetheine Adenylyltransferase (Ec 2.7.7.3) | ATP + H+ + Pantetheine 4-phosphate -> Dephospho-CoA + Diphosphate | cytosol | - | 1238422.3.687_15.peg | -
DPCOAK: Dephospho Coenzyme A Kinase | ATP + Dephospho-CoA -> ADP + CoA + H+ | cytosol | 2.7.1.24 | 1238422.3.927_12.peg | -
r0578: ATP:Pantothenate 4-Phosphotransferase | ATP + pantetheine <-> ADP + H+ + Pantetheine 4-phosphate | cytosol | 2.7.1.33 | 1238422.3.1709_7.peg | -
r0671: (R)-4-Phosphopantothenate:L-Cysteine Ligase Ec:6.3.2.5 | D-4-Phosphopantothenate + CTP + L-cysteine -> N-((R)-4-Phosphopantothenoyl)-L-cysteine + CMP + H+ + Diphosphate | cytosol | 6.3.2.5 | 1238422.3.437.peg | -

Genes: C944_RS19320, 1238422.3.927_12.peg, C944_RS16955, 1238422.3.1709_7.peg, 1238422.3.438.peg, C944_RS15385, 1238422.3.687_15.peg, 1238422.3.437.peg